Vitamin B6 metabolism in Microcystis aeruginosa PCC 9701
Subsystem of Microcystis_aeruginosa_PCC_9701_net_KBase_model (jackmeersman/ComputationalBiologyResearch), a genome-scale metabolic model of Microcystis aeruginosa PCC 9701. It holds 11 reactions and 8 genes.
The model file names no subsystems; reactions are grouped by the subsystem or pathway that their identifiers have in BiGG, VMH, KEGG or MetaCyc, so a group may be only a fragment of its pathway.

1. D-erythrose 4-phosphate:NAD+ oxidoreductase, EC 1.2.1.72
   H2O + NAD + D-Erythrose4-phosphate -> NADH + 2 H+ + 4-Phosphoerythronate  (cytosol_0)
   Genes: kb|g.27461.CDS.2829

2. NAD-dependent threonine 4-phosphate dehydrogenase, EC 1.1.1.262
   NAD + 4-(Phosphonooxy)-threonine <-> NADH + H+ + 2-Amino-3-oxo-4-phosphonooxybutyrate  (cytosol_0)
   Genes: ((kb|g.27461.CDS.1104)) or ((kb|g.27461.CDS.1104))

3. rxn05116
   H+ + 2-Amino-3-oxo-4-phosphonooxybutyrate -> CO2 + 3-Amino-2-oxopropyl phosphate  (cytosol_0)
   Genes: kb|g.27461.CDS.1104

4. pyridoxine 5'-phosphate synthase, EC 2.6.99.2
   1-deoxy-D-xylulose5-phosphate + 3-Amino-2-oxopropyl phosphate -> 2 H2O + Phosphate + H+ + Pyridoxine phosphate  (cytosol_0)
   Genes: kb|g.27461.CDS.4549

5. ATP pyridoxine 5 phosphotransferase, EC 2.7.1.-, 2.7.1.35
   ATP + Pyridoxol <-> ADP + H+ + Pyridoxine phosphate  (cytosol_0)
   Genes: kb|g.27461.CDS.2351 or kb|g.27461.CDS.2424

6. Pyridoxine 5-phosphate:oxygen oxidoreductase (deaminating), EC 1.4.3.5
   O2 + Pyridoxine phosphate -> Pyridoxal phosphate + H2O2  (cytosol_0)
   Genes: kb|g.27461.CDS.963

7. ATP:pyridoxal 5'-phosphotransferase, EC 2.7.1.35
   ATP + Pyridoxal <-> ADP + Pyridoxal phosphate + H+  (cytosol_0)
   Genes: kb|g.27461.CDS.2424 or kb|g.27461.CDS.2351

8. O-Phospho-4-hydroxy-L-threonine phospho-lyase (adding water), EC 4.2.3.1
   H2O + 4-(Phosphonooxy)-threonine -> Phosphate + 4-Hydroxy-L-threonine  (cytosol_0)
   Genes: kb|g.27461.CDS.773 or kb|g.27461.CDS.40

9. ATP:pyridoxal 5'-phosphotransferase, EC 2.7.1.35
   ATP + PM <-> ADP + H+ + Pyridoxamine phosphate  (cytosol_0)
   Genes: kb|g.27461.CDS.2351 or kb|g.27461.CDS.2424

10. Pyridoxamine-5'-phosphate:oxygen oxidoreductase (deaminating), EC 1.4.3.5
   H2O + O2 + Pyridoxamine phosphate -> NH3 + Pyridoxal phosphate + H2O2  (cytosol_0)
   Genes: kb|g.27461.CDS.963

11. Pyridoxal 5 phosphate synthase
   D-Ribulose5-phosphate + L-Glutamine + Glyceraldehyde3-phosphate -> Phosphate + L-Glutamate + 3 H2O + Pyridoxal phosphate + H+  (cytosol_0)
   Genes: unknown gene

Genes: kb|g.27461.CDS.4549, kb|g.27461.CDS.2829, kb|g.27461.CDS.963, kb|g.27461.CDS.1104, kb|g.27461.CDS.2424, kb|g.27461.CDS.2351, kb|g.27461.CDS.773, kb|g.27461.CDS.40